One subsystem of AU2 (SystemsBioinformatics/pub-data), a genome-scale metabolic model of Lactiplantibacillus plantarum WCFS1: 9 reactions and 8 genes.

1. 1-deoxy-D-xylulose 5-phosphate synthase, EC 2.2.1.7
   Pyruvate + Glyceraldehyde 3-phosphate + H+ => 1-deoxy-D-xylulose 5-phosphate + CO2  (cytosol)
   Genes: lp_2610

2. Mevalonate kinase  atp, EC 2.7.1.36
   ATP C10H12N5O13P3 + R Mevalonate C6H11O4 => ADP C10H12N5O10P2 + H+ + R 5 Phosphomevalonate C6H10O7P  (cytosol)
   Genes: lp_1735

3. Phosphomevalonate kinase, EC 2.7.4.2
   R 5 Phosphomevalonate C6H10O7P + ATP C10H12N5O13P3 => ADP C10H12N5O10P2 + R 5 Diphosphomevalonate C6H10O10P2  (cytosol)
   Genes: lp_1733

4. Diphosphomevalonate decarboxylase, EC 4.1.1.33
   R 5 Diphosphomevalonate C6H10O10P2 + ATP C10H12N5O13P3 => Isopentenyl diphosphate + ADP C10H12N5O10P2 + Phosphate + CO2  (cytosol)
   Genes: lp_1734

5. Isopentenyl-diphosphate D-isomerase, EC 5.3.3.2
   Isopentenyl diphosphate <=> Dimethylallyl diphosphate  (cytosol)
   Genes: lp_1732

6. Dimethylallyltranstransferase, EC 2.5.1.1
   Isopentenyl diphosphate + Dimethylallyl diphosphate => Diphosphate + Geranyl diphosphate  (cytosol)
   Genes: lp_1602

7. Geranyltranstransferase, EC 2.5.1.10
   Isopentenyl diphosphate + Geranyl diphosphate => Farnesyl diphosphate + Diphosphate  (cytosol)
   Genes: lp_1602

8. Hydroxymethylglutaryl CoA reductase, EC 1.1.1.34
   CoA + 2 NADP+ + R Mevalonate C6H11O4 <=> 2 H+ + 2 NADPH + Hydroxymethylglutaryl CoA C27H39N7O20P3S  (cytosol)
   Genes: lp_0447

9. Hydroxymethylglutaryl CoA synthase, EC 2.3.3.10
   CoA + H+ + Hydroxymethylglutaryl CoA C27H39N7O20P3S <=> H2O + Acetyl-CoA + Acetoacetyl-CoA  (cytosol)
   Genes: lp_2067

Genes: lp_2610, lp_1735, lp_1734, lp_1732, lp_1602, lp_0447, lp_2067, lp_1733

Subsystem: map00900